cleanWorkspace (franciscozorrilla/Chalmers-iGEM2018): genome-scale metabolic model of an organism or community that the file does not name
File cleanWorkspace.mat in the GitHub repository franciscozorrilla/Chalmers-iGEM2018.

The model has 463 reactions, 514 metabolites and 0 genes. Metabolites by compartment: system 514.
The model file names no subsystems; reactions are grouped by the subsystem or pathway that their identifiers have in BiGG, VMH, KEGG or MetaCyc, so a group may be only a fragment of its pathway.

Subsystems (reactions, genes):
- Reactions with no subsystem: 359, 0
- Exchange reaction: 11, 0
- Tetrahydramethanopterin Biosynthesis: 11, 0
- Glycolysis / Gluconeogenesis: 10, 0
- Purine metabolism: 7, 0
- Exchange and demand reactions: 7, 0
- Citrate cycle (TCA cycle): 6, 0
- Valine, leucine and isoleucine biosynthesis: 6, 0
- Pyruvate metabolism: 4, 0
- Alanine, aspartate and glutamate metabolism: 4, 0
- Tyrosine, Tryptophan, and Phenylalanine Metabolism: 4, 0
- One carbon pool by folate: 4, 0
- Glycine, serine and threonine metabolism: 4, 0
- Pentose phosphate pathway: 4, 0
- Methane metabolism: 3, 0
- Arginine and proline metabolism: 2, 0
- Metabolic pathways: 2, 0
- Lysine biosynthesis: 2, 0
- Histidine metabolism: 2, 0
- Cofactor and Prosthetic Group Biosynthesis: 2, 0
- Folate Metabolism: 2, 0
- Propanoate metabolism: 1, 0
- Cysteine and methionine metabolism: 1, 0
- Phenylalanine, tyrosine and tryptophan biosynthesis: 1, 0
- Pyrimidine metabolism: 1, 0
- Biomass: 1, 0
- Nucleotide Salvage Pathway: 1, 0
- Nicotinate and nicotinamide metabolism: 1, 0

Biomass reaction Biomass_msi: 0.5621 L-Alanine + 0.3237 L-Arginine + 0.2638 L-Asparagine + 0.2638 L-Aspartate + 50.2 ATP + 0.1379 CTP + 0.1002 L-Cysteine + 0.0331 dATP + 0.0215 dCTP + 0.0215 dGTP + 0.0331 dTTP + 0.288 L-Glutamine + 0.288 L-Glutamate + 0.6704 Glycine + 0.2222 GTP + 50.2 water + 0.25 L-Histidine + 0.3179 L-Isoleucine + 0.493 L-Leucine + 0.3755 L-Lysine + 0.1682 L-Methionine + 0.2027 L-Phenylalanine + 0.2419 L-Proline + 0.2361 L-Serine + 0.2776 L-Threonine + 0.0622 L-Tryptophan + 0.1509 L-Tyrosine + 0.1489 UTP + 0.4631 L-Valine + 0.0154 Glycogen <=> 50.2 ADP + 50.2 Phosphate + biomass M.si

Biomass reaction biomassMsi: 0.5621 L-Alanine + 0.3237 L-Arginine + 0.2638 L-Asparagine + 0.2638 L-Aspartate + 50.2 ATP + 0.1002 L-Cysteine + 0.0331 dATP + 0.0215 dGTP + 0.288 L-Glutamine + 0.288 L-Glutamate + 0.6704 Glycine + 0.2222 GTP + 50.2 water + 0.3179 L-Isoleucine + 0.493 L-Leucine + 0.3755 L-Lysine + 0.1682 L-Methionine + 0.2027 L-Phenylalanine + 0.2419 L-Proline + 0.2361 L-Serine + 0.2776 L-Threonine + 0.1509 L-Tyrosine + 0.4631 L-Valine => 50.2 ADP + 50.2 Phosphate + biomass M.si